One subsystem of AGORA2 Yersinia pseudotuberculosis YPIII, a genome-scale metabolic model of Yersinia pseudotuberculosis YPIII, version 2.01: 24 reactions and 21 genes.

- 2-Octaprenyl-3-methyl-6-methoxy-1,4-benzoquinone + NADPH + O2 => H2O + NADP+ + 2-Octaprenyl-3-methyl-5-hydroxy-6-methoxy-1,4-benzoquinone in the cytosol. oxidoreductase (EC 1.14.13.-), encoded by 502800.6.3251_16.peg.
- S-Adenosyl-L-methionine + 2-Octaprenyl-3-methyl-5-hydroxy-6-methoxy-1,4-benzoquinone <=> S-Adenosyl-L-homocysteine + Ubiquinone-8 in the cytosol. 3-demethylubiquinone-9 3-o-methyltransferase (EC 2.1.1.64), encoded by 502800.6.3082_11.peg or 502800.6.3082_11.peg.
- 2-Demethylmenaquinone 8 + S-Adenosyl-L-methionine <=> S-Adenosyl-L-homocysteine + H+ + Menaquinone 8 in the cytosol. S-adenosylmethione:2-demthylmenaquinone methyltransferase (menaquinone 8), encoded by 502800.6.4267.peg or 502800.6.4454.peg.
- 2-Demethylmenaquinol 8 + S-Adenosyl-L-methionine => S-Adenosyl-L-homocysteine + H+ + Menaquinol 8 in the cytosol. S-adenosylmethione:2-demthylmenaquinole methyltransferase (menaquinone 8) (EC 2.1.1.163), encoded by 502800.3.peg.3894.
- chorismate => 4-hydroxybenzoate + Pyruvate in the cytosol. Chorismate pyruvate lyase (EC 4.1.3.40), encoded by 502800.6.4178_1.peg.
- 4-hydroxybenzoate + all-trans-Octaprenyl diphosphate => 3-Octaprenyl-4-hydroxybenzoate + Diphosphate in the cytosol. Hydroxybenzoate octaprenyltransferase (EC 2.5.1.39), encoded by 502800.6.4177_4.peg.
- 3-Octaprenyl-4-hydroxybenzoate + H+ => 2-Octaprenylphenol + CO2 in the cytosol. Octaprenyl-hydroxybenzoate decarboxylase (EC 4.1.1.-), encoded by 502800.6.4258_6.peg.
- 2-Octaprenylphenol + 0.5 O2 => 2-Octaprenyl-6-hydroxyphenol in the cytosol. 2-Octaprenylphenol hydroxylase, encoded by 502800.3.peg.3892.
- 2-Octaprenyl-6-hydroxyphenol + S-Adenosyl-L-methionine => 2-Octaprenyl-6-methoxyphenol + S-Adenosyl-L-homocysteine + H+ in the cytosol. 2-octaprenyl-6-hydroxyphenol methylase (EC 2.1.1.222, 2.1.1.64), encoded by 502800.6.3082_11.peg or 502800.6.3082_11.peg.
- 2-Octaprenyl-6-methoxyphenol + O2 => 2-Octaprenyl-6-methoxy-1,4-benzoquinone + H2O in the cytosol. 2-octaprenyl-6-methoxyphenol hydroxylase (EC 1.14.13.-), encoded by 502800.6.926.peg.
- 2-Octaprenyl-6-methoxyphenol + 2 ATP + 3 H2O + NAD+ => 2-Octaprenyl-6-methoxy-1,4-benzoquinol + 2 ADP + 3 H+ + NADH + 2 phosphate in the cytosol. 2-octaprenyl-6-methoxyphenol hydroxylase (anaerobic) (EC 1.14.13.-), no gene assigned.
- 2-Octaprenyl-6-methoxy-1,4-benzoquinol + S-Adenosyl-L-methionine => 2-Octaprenyl-3-methyl-6-methoxy- 1,4-benzoquinol + S-Adenosyl-L-homocysteine + H+ in the cytosol. 2-Octaprenyl-6-methoxy-benzoquinol methylase (EC 2.1.1.201), encoded by 502800.3.peg.3894.
- 2-Octaprenyl-3-methyl-6-methoxy- 1,4-benzoquinol + 0.5 O2 => 2-Octaprenyl-3-methyl-5-hydroxy-6-methoxy-1,4-benzoquinol in the cytosol. 2-Octaprenyl-3-methyl-6-methoxy-1,4-benzoquinol hydroxylase, encoded by 502800.3.peg.852.
- 2-Octaprenyl-3-methyl-5-hydroxy-6-methoxy-1,4-benzoquinol + S-Adenosyl-L-methionine => S-Adenosyl-L-homocysteine + H+ + Ubiquinol-8 in the cytosol. 3-Dimethylubiquinonol 3-methyltransferase (EC 2.1.1.64), encoded by 502800.3.peg.2809.
- 2-Octaprenylphenol + 2 ATP + 3 H2O + NAD+ => 2-Octaprenyl-6-hydroxyphenol + 2 ADP + 3 H+ + NADH + 2 phosphate in the cytosol. 2-Octaprenylphenol hydroxylase (anaerobic), no gene assigned.
- chorismate <=> Isochorismate in the cytosol. isochorismate synthase (EC 5.4.99.6), encoded by 502800.6.1709.peg.
- 2-Oxoglutarate + H+ + Isochorismate => 2-Succinyl-5-enolpyruvyl-6-hydroxy-3-cyclohexene-1-carboxylate + CO2 in the cytosol. 2-succinyl-5-enolpyruvyl-6-hydroxy-3-cyclohexene-1-carboxylic-acid synthase (EC 2.2.1.9), encoded by 502800.6.1710.peg.
- 2-Succinyl-5-enolpyruvyl-6-hydroxy-3-cyclohexene-1-carboxylate => 2-Succinyl-6-hydroxy-2,4-cyclohexadiene-1-carboxylate + Pyruvate in the cytosol. 2-succinyl-6-hydroxy-2,4-cyclohexadiene-1-carboxylate synthase (EC 4.2.99.20), encoded by 502800.6.1711.peg.
- 2-Succinyl-6-hydroxy-2,4-cyclohexadiene-1-carboxylate => H2O + o-Succinylbenzoate in the cytosol. O-succinylbenzoate-CoA synthase (EC 4.2.1.-), encoded by 502800.6.1713.peg.
- ATP + CoA + o-Succinylbenzoate => AMP + Diphosphate + O-Succinylbenzoyl-CoA in the cytosol. o-succinylbenzoate-CoA ligase (EC 6.2.1.26), encoded by 502800.6.1714.peg.
- H+ + O-Succinylbenzoyl-CoA => 1,4-Dihydroxy-2-naphthoyl-CoA + H2O in the cytosol. 1,4-dihydroxy-2-naphthoyl-CoA synthase, encoded by 502800.3.peg.1570.
- 1,4-Dihydroxy-2-naphthoyl-CoA + H2O => CoA + 1,4-Dihydroxy-2-naphthoate + H+ in the cytosol. 1,4-dihydroxy-2-naphthoyl-CoA hydrolase, encoded by 502800.6.1994.peg.
- 1,4-Dihydroxy-2-naphthoate + all-trans-Octaprenyl diphosphate => 2-Demethylmenaquinone 8 + CO2 + H+ + Diphosphate in the cytosol. 1,4-dihydroxy-2-naphthoate octaprenyltransferase, encoded by 502800.6.4433.peg.
- O-Succinylbenzoyl-CoA => CoA + 1,4-Dihydroxy-2-naphthoate in the cytosol. naphthoate synthase (EC 4.1.3.36), encoded by 502800.6.1712.peg.

Genes: 502800.6.3251_16.peg, 502800.6.926.peg, 502800.3.peg.3894, 502800.6.4267.peg, 502800.6.4454.peg, 502800.6.4178_1.peg, 502800.6.4433.peg, 502800.3.peg.1570, 502800.3.peg.2809, 502800.6.3082_11.peg, 502800.6.4177_4.peg, 502800.6.1709.peg, 502800.6.1994.peg, 502800.6.1712.peg, 502800.3.peg.852, 502800.6.4258_6.peg, 502800.3.peg.3892, 502800.6.1710.peg, 502800.6.1711.peg, 502800.6.1714.peg, 502800.6.1713.peg

Subsystem: Ubiquinone and other terpenoid-quinone biosynthesis